A KEGG organism pathway
Organism: Serratia sp. Tan611 (Prokaryotes > Bacteria > Enterobacteria > Serratia)
Derived from the reference map by orthology, which does not show that the pathway is active here.
Only part of this genome's gene assignments is listed here.

Reactions
  D-Glucose 1-phosphate => dTDP-glucose. dTTP + D-Glucose 1-phosphate <=> Diphosphate + dTDP-glucose (R02328, EC 2.7.7.24). Catalysed by glucose-1-phosphate thymidylyltransferase: rffH (TAN611_1616).
  dTDP-glucose => dTDP-4-oxo-6-deoxy-D-glucose. dTDP-glucose <=> dTDP-4-oxo-6-deoxy-D-glucose + H2O (R06513, EC 4.2.1.46). Catalysed by dTDP-glucose 4,6-dehydratase: rffG (TAN611_1615).

Name of this pathway: Acarbose and validamycin biosynthesis - Serratia sp. Tan611
KEGG pathway sert00525
Class: Metabolism > Biosynthesis of other secondary metabolites
